Threonine and Lysine Metabolism in Synechocystis sp. PCC 6803
Subsystem of Published model iJN678, a genome-scale metabolic model of Synechocystis sp. PCC 6803. It holds 10 reactions and 10 genes.
The model file names no subsystems; reactions are grouped by the subsystem or pathway that their identifiers have in BiGG, VMH, KEGG or MetaCyc, so a group may be only a fragment of its pathway.

1. dihydrodipicolinate synthase
   L-Aspartate 4-semialdehyde + Pyruvate → 2,3-Dihydrodipicolinate + 2 H2O + H+  (cytosplasm)
   Genes: slr0550

2. dihydrodipicolinate reductase (NADPH), EC 1.3.1.26
   2,3-Dihydrodipicolinate + H+ + NADPH → NADP+ + 2,3,4,5-Tetrahydrodipicolinate  (cytosplasm)
   Genes: sll1058

3. tetrahydrodipicolinate succinylase, EC 2.3.1.117
   H2O + Succinyl-CoA + 2,3,4,5-Tetrahydrodipicolinate → CoA + N-Succinyl-2-L-amino-6-oxoheptanedioate  (cytosplasm)

4. succinyldiaminopimelate transaminase, EC 2.6.1.17
   2-Oxoglutarate + N-Succinyl-LL-2,6-diaminoheptanedioate ⇌ L-Glutamate + N-Succinyl-2-L-amino-6-oxoheptanedioate  (cytosplasm)
   Genes: sll0006 or sll0938

5. homoserine kinase, EC 2.7.1.39
   ATP + L-Homoserine → ADP + H+ + O-Phospho-L-homoserine  (cytosplasm)
   Genes: sll1760

6. threonine synthase, EC 4.2.3.1
   H2O + O-Phospho-L-homoserine → Phosphate + L-Threonine  (cytosplasm)
   Genes: sll1172 or sll1688

7. succinyl-diaminopimelate desuccinylase, EC 3.5.1.18
   H2O + N-Succinyl-LL-2,6-diaminoheptanedioate → LL-2,6-Diaminoheptanedioate + Succinate  (cytosplasm)

8. diaminopimelate epimerase, EC 5.1.1.7
   LL-2,6-Diaminoheptanedioate ⇌ meso-2,6-Diaminoheptanedioate  (cytosplasm)
   Genes: slr1665

9. diaminopimelate decarboxylase, EC 4.1.1.20
   meso-2,6-Diaminoheptanedioate + H+ → CO2 + L-Lysine  (cytosplasm)
   Genes: sll0504

10. lysine decarboxylase, EC 4.1.1.18
   H+ + L-Lysine → 1,5-Diaminopentane + CO2  (cytosplasm)
   Genes: sll1683